One subsystem of Gut microbiome atlas model msp_0013, a genome-scale metabolic model of Ruminococcus bicirculans (metagenomic species pangenome msp_0013): 11 reactions.
The model file names no subsystems; reactions are grouped by the subsystem or pathway that their identifiers have in BiGG, VMH, KEGG or MetaCyc, so a group may be only a fragment of its pathway.

1. Oxalosuccinate:NADP+ oxidoreductase (decarboxylating), EC 1.1.1.42
   H+ + Oxalosuccinate -> CO2 + 2-Oxoglutarate  (cytosol)

2. 2-oxoglutarate:ferredoxin oxidoreductase (decarboxylating), EC 1.2.7.3
   CoA + 2-Oxoglutarate + 2 Oxidizedferredoxin -> CO2 + 2 H+ + Succinyl-CoA + 2 Reducedferredoxin  (cytosol)

3. Succinate:CoA ligase (ADP-forming), EC 6.2.1.4, 6.2.1.5
   ATP + CoA + Succinate <-> ADP + Phosphate + Succinyl-CoA  (cytosol)

4. Pyruvate:carbon-dioxide ligase (ADP-forming), EC 6.4.1.1
   ATP + Pyruvate + H2CO3 <-> ADP + Phosphate + Oxaloacetate + H+  (cytosol)

5. Citrate oxaloacetate-lyase ((pro-3S)-CH2COO- -> acetyl-CoA), EC 2.3.3.1, 2.3.3.3, 4.1.3.7
   H2O + Acetyl-CoA + Oxaloacetate -> CoA + H+ + Citrate  (cytosol)

6. citrate hydro-lyase, EC 4.2.1.3, 4.2.1.4
   Citrate <-> H2O + cis-Aconitate  (cytosol)

7. isocitrate hydro-lyase, EC 4.2.1.3
   Isocitrate <-> H2O + cis-Aconitate  (cytosol)

8. (S)-Malate hydro-lyase, EC 4.2.1.2
   L-Malate <-> H2O + Fumarate  (cytosol)

9. Succinate:ubiquinone oxidoreductase, EC 1.3.5.1
   Succinate + Q <-> Fumarate + QH2  (cytosol)

10. Isocitrate:NADP+ oxidoreductase (decarboxylating), EC 1.1.1.42
   NADPH + H+ + Oxalosuccinate -> NADP + Isocitrate  (cytosol)

11. Isocitrate:NAD+ oxidoreductase (decarboxylating), EC 1.1.1.41, 1.1.1.286
   NAD + Isocitrate -> NADH + CO2 + 2-Oxoglutarate  (cytosol)

Subsystem: Citrate cycle (TCA cycle)